Fructose and mannose metabolism in Listeria monocytogenes serotype 1/2a str. 10-4754
Subsystem of 1196167.3 (emmamglass/PATHGENN), a genome-scale metabolic model of Listeria monocytogenes serotype 1/2a str. 10-4754. It holds 17 reactions and 65 genes.
The model file names no subsystems; reactions are grouped by the subsystem or pathway that their identifiers have in BiGG, VMH, KEGG or MetaCyc, so a group may be only a fragment of its pathway.
Gene identifiers with a prefix, such as lmo:lmo0781, appear to be sequence matches in KEGG and can belong to other species.

1. Protein-N(pai)-phosphohistidine:sugar N(pai)-phosphotransferase (rxn15351_c), EC 2.7.1.69
   beta-D-Mannose + Protein N-pros-phosphohistidine <=> D-mannose-6-phosphate + Protein histidine  (cytosol)
   Genes: lmo:lmo0781 or lmo:lmo0096 or lmj:LMOG_01610 or lmo:lmo0784 or brb:EH207_09350 or lmn:LM5578_2199 or stea:C0679_01790 or bcl:ABC4073 or lje:BUE77_05605 or lmo:lmo0023 or bcir:C2I06_15495 or lmn:LM5578_2998 or lmo:lmo0097 or lmo:lmo0782 or lzh:D1B17_12095 or lmo:lmo0098

2. D-mannose-6-phosphate aldose-ketose-isomerase (rxn32684_c), EC 5.3.1.8
   D-mannose-6-phosphate <=> 6-O-phosphonato-beta-D-fructofuranose  (cytosol)
   Genes: lmj:LMOG_01109 or sgp:SpiGrapes_1595

3. ATP:D-fructose 6-phosphotransferase (rxn32658_c), EC 2.7.1.1, 2.7.1.4
   ATP + D-Fructose <=> ADP + H+ + 6-O-phosphonato-beta-D-fructofuranose  (cytosol)
   Genes: lmo:lmo0813

4. D-Mannose 6-phosphate 1,6-phosphomutase (rxn32754_c), EC 5.4.2.8
   D-Mannose1-phosphate <=> D-mannose-6-phosphate  (cytosol)
   Genes: lmf:LMOf2365_1901 or lmo:lmo0865

5. Protein-N(pai)-phosphohistidine:sugar N(pai)-phosphotransferase (rxn06348_c), EC 2.7.1.69
   D-Fructose + Protein N-pros-phosphohistidine <=> D-fructose-1-phosphate + Protein histidine  (cytosol)
   Genes: lms:LMLG_1998 or lmt:LMRG_01508 or lmo:lmo0358 or lmo:lmo0400 or lmn:LM5578_2340 or lmo:lmo0357 or lmc:Lm4b_00423 or gwc:GWCH70_3394 or lmo:lmo0428 or lmo:lmo0631 or tit:Thit_2024 or lmo:lmo0427 or lms:LMLG_0292 or lmo:lmo2136 or lmn:LM5578_2338 or lmh:LMHCC_2238

6. D-Fructose 1-phosphate D-glyceraldehyde-3-phosphate-lyase (rxn38459_c), EC 4.1.2.13
   D-fructose-1-phosphate <=> D-Glyceraldehyde + Glycerone-phosphate  (cytosol)
   Genes: lmo:lmo2133 or lmo:lmo2134 or lmo:lmo0359

7. L-Fuculose-1-Phosphate Lactaldehyde-Lyase (rxn31851_c), EC 4.1.2.17
   L-Fuculose1-phosphate <=> L-Lactaldehyde + Glycerone-phosphate  (cytosol)
   Genes: lmn:LM5578_2296

8. L-Rhamnulose-1-phosphate lactaldehyde-lyase (rxn01621_c), EC 4.1.2.19
   L-Rhamnulose 1-phosphate <=> Glycerone-phosphate + L-Lactaldehyde  (cytosol)
   Genes: lms:LMLG_0184

9. Fructose-1-Phosphate Kinase (rxn30019_c), EC 2.7.1.56
   ATP + D-fructose-1-phosphate <=> ADP + H+ + D-fructose-1,6-bisphosphate  (cytosol)
   Genes: lmo:lmo2095 or lmo:lmo2336

10. Protein-N(pai)-phosphohistidine:sugar N(pai)-phosphotransferase (rxn06983_c), EC 2.7.1.69
   Sorbitol + Protein N-pros-phosphohistidine <=> D-mannitol-1-phosphate + Protein histidine  (cytosol)
   Genes: lmo:lmo0544 or lmo:lmo0543 or lmo:lmo0542

11. Protein-N(pai)-phosphohistidine:sugar N(pai)-phosphotransferase (rxn06224_c), EC 2.7.1.69
   D-Mannitol + Protein N-pros-phosphohistidine <=> 1-O-phosphonato-D-mannitol + Protein histidine  (cytosol)
   Genes: lmo:lmo2799 or lmo:lmo2797 or dat:HRM2_08670

12. D-Glucitol:NAD+ 2-oxidoreductase (rxn00634_c), EC 1.1.1.124, 1.1.1.138, 1.1.1.14
   NAD + Sorbitol <=> NADH + H+ + D-Fructose  (cytosol)
   Genes: lmt:LMRG_00187 or lmt:LMRG_02209 or lmo:lmo2663

13. beta-D-Fructan fructohydrolase (rxn15088_c), EC 3.2.1.80
   Levan + H2O <=> D-Fructose  (cytosol)
   Genes: lpap:LBPC_0342 or lmal:LM596_10215 or lca:LSEI_0564 or cpat:CLPA_c07400

14. L-Rhamnose ketol-isomerase (rxn15338_c), EC 5.3.1.14
   alpha-L-Rhamnose <=> L-Rhamnulose  (cytosol)
   Genes: lmo:lmo2848

15. ATP:L-rhamnulose 1-phosphotransferase (rxn02161_c), EC 2.7.1.5
   ATP + L-Rhamnulose <=> L-Rhamnulose 1-phosphate + ADP + H+  (cytosol)
   Genes: lmo:lmo2849

16. D-Allose-6-Phosphate Aldose-Ketose-Isomerase (rxn08113_c), EC 5.3.1.-
   D-Allose 6-phosphate <=> Allulose 6-phosphate  (cytosol)
   Genes: lmo:lmo0345 or lmo:lmo0498 or lmoz:LM1816_02397 or lmn:LM5578_0816 or lmo:lmo2662

17. Mannose-1-Phosphate Guanylyltransferase (rxn33633_c), EC 2.7.7.13
   GTP + D-Mannose1-phosphate => PPi + GDP-mannose  (cytosol)
   Genes: ful:C4N20_04100

Genes: lmo:lmo0781, lmo:lmo0096, lmj:LMOG_01610, lmo:lmo0784, brb:EH207_09350, lmn:LM5578_2199, stea:C0679_01790, bcl:ABC4073, lje:BUE77_05605, lmo:lmo0023, bcir:C2I06_15495, lmn:LM5578_2998, lmo:lmo0097, lmo:lmo0782, lzh:D1B17_12095, lmo:lmo0098, lmt:LMRG_00187, lmt:LMRG_02209, lmo:lmo2663, lmo:lmo2133, lmo:lmo2134, lmo:lmo0359, lms:LMLG_1998, lmt:LMRG_01508, lmo:lmo0358, lmo:lmo0400, lmn:LM5578_2340, lmo:lmo0357, lmc:Lm4b_00423, gwc:GWCH70_3394, lmo:lmo0428, lmo:lmo0631, tit:Thit_2024, lmo:lmo0427, lms:LMLG_0292, lmo:lmo2136, lmn:LM5578_2338, lmh:LMHCC_2238, lmj:LMOG_01109, sgp:SpiGrapes_1595, lpap:LBPC_0342, lmal:LM596_10215, lca:LSEI_0564, cpat:CLPA_c07400, lmo:lmo2848, lmf:LMOf2365_1901, lmo:lmo0865, lmo:lmo0544, lmo:lmo0543, lmo:lmo0542, lmn:LM5578_2296, lmo:lmo0345, lmo:lmo0498, lmoz:LM1816_02397, lmn:LM5578_0816, lmo:lmo2662, lmo:lmo2799, lmo:lmo2797, dat:HRM2_08670, lmo:lmo2849, lms:LMLG_0184, lmo:lmo2095, lmo:lmo2336, ful:C4N20_04100, lmo:lmo0813